Lipopolysaccharide biosynthesis in Candidatus Gastranaerophilales sp2 (metagenomic species pangenome msp_0838)
Subsystem of Gut microbiome atlas model msp_0838, a genome-scale metabolic model of Candidatus Gastranaerophilales sp2 (metagenomic species pangenome msp_0838). It holds 13 reactions.
The model file names no subsystems; reactions are grouped by the subsystem or pathway that their identifiers have in BiGG, VMH, KEGG or MetaCyc, so a group may be only a fragment of its pathway.

reaction | equation | compartment | EC | gene rule | PMID
2-Dehydro-3-deoxy-D-octonate-8-phosphate | H2O + Phosphoenolpyruvate + D-Arabinose5-phosphate => Phosphate + H+ + 3-Deoxy-D-manno-octulosonate8-phosphate | cytosol | 2.5.1.55, 4.1.2.16 | - | -
3-Deoxy-D-manno-octulosonate-8-phosphate 8-phosphohydrolase | H2O + 3-Deoxy-D-manno-octulosonate8-phosphate => Phosphate + H+ + KDO | cytosol | 3.1.3.45 | - | -
CTP:3-deoxy-D-manno-octulosonate cytidylyltransferase | CTP + KDO => PPi + CMP-KDO | cytosol | 2.7.7.38 | - | -
3-deoxy-D-manno-octulosonic acid transferase | CMP-KDO + Lipid IV(A) <=> CMP + KDO-lipid IV(A) | cytosol | 2.-.-.- | - | -
3-deoxy-D-manno-octulosonic acid transferase | CMP-KDO + KDO-lipid IV(A) <=> CMP + kdo2-lipid iva | cytosol | 2.-.-.- | - | -
D-glycero-D-manno-heptose 7-phosphate kinase | ATP + D-Glycero-D-manno-heptose7-phosphate => ADP + D-Glycero-D-manno-heptose1-7-bisphosphate | cytosol | 2.7.-.-, 2.7.1.- | - | -
D-glycero-D-manno-heptose 1,7-bisphosphate phosphatase | H2O + D-Glycero-D-manno-heptose1-7-bisphosphate => Phosphate + H+ + D-Glycero-D-manno-heptose1-phosphate | cytosol | 3.1.-.- | - | -
D-glycero-D-manno-hepose 1-phosphate adenyltransferase | ATP + D-Glycero-D-manno-heptose1-phosphate <=> PPi + ADP-D-glycero-D-manno-heptose | cytosol | 2.7.-.-, 2.7.7.- | - | -
(R)-3-Hydroxytetradecanoly-[acyl-carrier-protein]:UDP-N-acetyl- | UDP-N-acetylglucosamine + HMA => UDP-3-O-(beta-hydroxymyristoyl)-N-acetylglucosamine + ACP | cytosol | 2.3.1.129 | - | -
UDP-3-O-acetylglucosamine deacetylase | H2O + UDP-3-O-(beta-hydroxymyristoyl)-N-acetylglucosamine => Acetate + UDP-3-O-(beta-hydroxymyristoyl)-D-glucosamine | cytosol | 3.5.1.- | - | -
UDP-3-O-(3-hydroxymyristoyl)glucosamine acyltransferase | UDP-3-O-(beta-hydroxymyristoyl)-D-glucosamine + HMA => H+ + UDP-2,3-bis(3-hydroxytetradecanoyl)glucosamine + ACP | cytosol | 2.3.1.- | - | -
UDP-2,3-bis(3-hydroxytetradecanoyl)-beta-D-glucosamine:2,3-bis-(3- | UDP-2,3-bis(3-hydroxytetradecanoyl)glucosamine + Lipid X <=> UDP + Lipid A disaccharide | cytosol | 2.4.1.182 | - | -
ATP:2,3,2',3'-tetrakis(3-hydroxytetradecanoyl)-D-glucosaminyl-beta- | ATP + Lipid A disaccharide => ADP + Lipid IV(A) | cytosol | 2.7.1.130 | - | -